AGORA2 Bacteroides fragilis CL05T12C13: Nicotine degradation
Organism: Bacteroides fragilis CL05T12C13
3 reactions and 3 genes.

reaction | equation | compartment | EC | gene rule | PMID
2,6-dihydroxypseudooxynicotine hydrolase | 2,6-Dihydroxypseudooxynicotine + H2O <-> 2,6-Dihydroxypyridine + 4-Methylaminobutyrate + H+ | cytosol | - | HMPREF1080_RS06730 | -
2,3-Dimethylmalate pyruvate-lyase | 2,3-Dimethylmalate <-> Propionate + Pyruvate | cytosol | - | WP_005786032.1 | -
Methylitaconate delta2-delta3-isomerase | Methylitaconate <-> 2,3-Dimethylmaleate | cytosol | - | WP_005800799.1 | -

Genes: HMPREF1080_RS06730, WP_005786032.1, WP_005800799.1